poly(glycerol phosphate) wall teichoic acid biosynthesis in an organism or community that the file does not name
Subsystem of gapseq_com (YunliEricHsieh/IMIC), a genome-scale metabolic model of an organism or community that the file does not name. It holds 11 reactions and 53 genes.
The model file names no subsystems; reactions are grouped by the subsystem or pathway that their identifiers have in BiGG, VMH, KEGG or MetaCyc, so a group may be only a fragment of its pathway.

- ATP-c0 + H2O-c0 → H+-c0 + ADP-c0 + Phosphate-c0 in the c 8. ATP phosphohydrolase, encoded by HLX50_02235.
- H+-c0 + Undecaprenylphosphate-c0 + glycerol teichoic acid (n=45), linked, unsubstituted-c0 → Prenol-45n teichoic acid-c0 + Peptidoglycan polymer (n-1 subunits)-c0 in the c 8. Teichoic acid (unsubstituted) export, encoded by HLX50_04535.
- Prenol-45n teichoic acid-c0 + Peptidoglycan polymer (n-1 subunits)-c0 → H+-c0 + Undecaprenylphosphate-c0 + glycerol teichoic acid (n=45), linked, unsubstituted-c0 in the c 8. Teichoic acid (unsubstituted) export, encoded by HLX50_07305.
- H+-c0 + Undecaprenylphosphate-c0 + glycerol teichoic acid (n=45), linked, glucose substituted-c0 → Peptidoglycan polymer (n-1 subunits)-c0 + Prenol-45n teichoic acid-glucose substituted-c0 in the c 8. Teichoic acid (glucose substituted) export, encoded by HLX50_04175 and HLX50_04180.
- Peptidoglycan polymer (n-1 subunits)-c0 + Prenol-45n teichoic acid-glucose substituted-c0 → H+-c0 + Undecaprenylphosphate-c0 + glycerol teichoic acid (n=45), linked, glucose substituted-c0 in the c 8. Teichoic acid (glucose substituted) export, encoded by HLX50_03260 or HLX50_14990 or HLX50_20295 or HLX50_22670.
- H+-c0 + Undecaprenylphosphate-c0 + glycerol teichoic acid (n=45), linked, D-ala substituted-c0 → Peptidoglycan polymer (n-1 subunits)-c0 + Prenol-45n teichoic acid-alanine substituted-c0 in the c 8. Teichoic acid (D-alanine substituted) export, encoded by HLX50_04925.
- Peptidoglycan polymer (n-1 subunits)-c0 + Prenol-45n teichoic acid-alanine substituted-c0 → H+-c0 + Undecaprenylphosphate-c0 + glycerol teichoic acid (n=45), linked, D-ala substituted-c0 in the c 8. Teichoic acid (D-alanine substituted) export, encoded by HLX50_03260 or HLX50_14990 or HLX50_20295 or HLX50_22670.
- UDP-N-acetylglucosamine-c0 + H2O-c0 → UDP-c0 + N-Acetyl-D-mannosamine-c0 in the c 8. UDP-N-acetyl-D-glucosamine 2-epimerase, encoded by HLX50_05370.
- UDP-N-acetylglucosamine-c0 → UDP-N-acetyl-D-mannosamine-c0 in the c 8. UDP-N-acetyl-D-glucosamine 2-epimerase, encoded by HLX50_17435.
- UDP-N-acetyl-D-mannosamine-c0 + H2O-c0 → UDP-c0 + N-Acetyl-D-mannosamine-c0 in the c 8. N-acetyl-D-mannosamine N-acetylmannosaminohydrolase, encoded by (HLX50_01275 and (HLX50_02025 or HLX50_02140 or HLX50_04245 or HLX50_05355 or HLX50_06070 or HLX50_08055 or HLX50_08315 or HLX50_08810 or HLX50_09540 or HLX50_09770 or HLX50_09775 or HLX50_09810 or HLX50_10420 or HLX50_10870 or HLX50_11865 or HLX50_12035 or HLX50_12590 or HLX50_12600 or HLX50_12605 or HLX50_12615 or HLX50_12620 or HLX50_12630 or HLX50_12875 or HLX50_12880 or HLX50_16200 or HLX50_18945 or HLX50_19225 or HLX50_20600 or HLX50_20680 or HLX50_20705 or HLX50_22920 or HLX50_24185 or HLX50_24845) and (HLX50_04175 or HLX50_10145 or HLX50_21100) and HLX50_04790 and HLX50_12595 and HLX50_20985) or HLX50_10275.
- UDP-N-acetyl-D-mannosamine-c0 → UDP-N-acetylglucosamine-c0 in the c 8. UDP-N-acetyl-D-glucosamine 2-epimerase, encoded by HLX50_09425.